lane122s000544_bin.1.s (franciscozorrilla/soil_auxo): Phosphate and sulfur
Organism: an organism or community that the file does not name
7 reactions and 1 gene.
The model file names no subsystems; reactions are grouped by the subsystem or pathway that their identifiers have in BiGG, VMH, KEGG or MetaCyc, so a group may be only a fragment of its pathway.

- Ethanesulfonate + Flavin mononucleotide reduced C17H21N4O9P + O2 → Acetaldehyde + FMN C17H19N4O9P + H2O + H+ + Sulfite in the cytosol. FMN dependent monooxygenase  ethanesulfonate, encoded by NODE_1_length_2128098_cov_95_834538_53. MetaNetX MNXR99486.
- Butanesulfonate + Flavin mononucleotide reduced C17H21N4O9P + O2 → Butanal + FMN C17H19N4O9P + H2O + H+ + Sulfite in the cytosol. FMN dependent monooxygenase  butanesulfonate, encoded by NODE_1_length_2128098_cov_95_834538_53. MetaNetX MNXR99488.
- Flavin mononucleotide reduced C17H21N4O9P + Hexanesulfonate + O2 → FMN C17H19N4O9P + H2O + H+ + Hexanal + Sulfite in the cytosol. FMN dependent monooxygenase  hexanesulfonate, encoded by NODE_1_length_2128098_cov_95_834538_53. MetaNetX MNXR99490.
- Flavin mononucleotide reduced C17H21N4O9P + O2 + Taurine → Aminoacetaldehyde C2H5NO + FMN C17H19N4O9P + H2O + H+ + Sulfite in the cytosol. FMN dependent monooxygenase  taurine, encoded by NODE_1_length_2128098_cov_95_834538_53. MetaNetX MNXR99492.
- Flavin mononucleotide reduced C17H21N4O9P + O2 + Sulfoacetate → FMN C17H19N4O9P + Glyoxylate + H2O + H+ + Sulfite in the cytosol. FMN dependent monooxygenase  sulfoacetate, encoded by NODE_1_length_2128098_cov_95_834538_53. MetaNetX MNXR99494.
- Flavin mononucleotide reduced C17H21N4O9P + Isethionate + O2 → FMN C17H19N4O9P + Glycolaldehyde + H2O + H+ + Sulfite in the cytosol. FMN dependent monooxygenase  isethionate, encoded by NODE_1_length_2128098_cov_95_834538_53. MetaNetX MNXR99496.
- Flavin mononucleotide reduced C17H21N4O9P + Methanesulfonate + O2 → Formaldehyde + FMN C17H19N4O9P + H2O + H+ + Sulfite in the cytosol. FmnRD dependent monooxygenase  methanesulfonate, encoded by NODE_1_length_2128098_cov_95_834538_53. MetaNetX MNXR99497.